Organism: Saccharomyces cerevisiae
Category: Metabolic

Description
The biosynthesis of cardiolipin (CL) begins in the endoplasmic reticulum. Glycerone phosphate interacts with an NADPH resulting in the release of NADP and glycerol 3-phosphate. Glycerol 3-phosphate reacts with glycerol-3-phosphate O-acyltransferase resulting in the release of 1-acyl-sn-glycerol 3-phosphate (lysophosphatidic acid or LysoPA). The resulting compound reacts with an acyl-CoA via lysophosphatidate acyltransferase, resulting in the release of a phosphatidic acid (PA or 1,2-diacyl-sn-glycerol 3-phosphate). Phosphatidic acid is transported to the mitochondrial outer membrane. Once in, it gets transported into the mitochondrial inner membrane. The phosphatidic acid reacts with cytidine triphosphate through a phosphatidate cytidyltransferase resulting in the release of a CDP-diacylglycerol (CDP-DG). The resulting compound reacts with a glycerol 3-phosphate through a CDP-diacylglycerol-glycerol-3-phosphate 3-phosphatidyltransferase resulting in the release of cytidine monophosphate and phosphatidylglycerophosphate (PGP). PGP reacts with phosphatidylglycerophosphatase GEP4 resulting in the release of phosphatidylglycerol (PG). PG reacts with a CDP-DG through a cardiolipin synthase resulting in the release of CL and cytidine monophosphate. Cardiolipin remodelling begins with the removal of an acyl chain to form 1-monolysocardiolipin (1-MLCL) via the lipase Cld1p. This is followed by the enzyme Taz1p transferring an acyl chain from a phospholipid (e.g. phosphatidylcholine) to reform cardiolipin.

Reactions and transport
1. Hydrogen Ion + Glycerone phosphate + NADPH => NADP + Glycerol 3-phosphate
2. (2E)-Hexadecenoyl-CoA + Glycerol 3-phosphate => Coenzyme A + 1-palmitoylglycerol 3-phosphate; enzyme: Glycerol-3-phosphate O-acyltransferase (GPT2, SCT1)
3. Palmityl-CoA + 1-palmitoylglycerol 3-phosphate => Coenzyme A + PA(15:0/15:1(11Z)); enzyme: oleoyl-CoA: lysophosphatidate acyltransferase (LOA1, ALE1, TGL4, SLC1, TGL5)
4. Transport: PA(15:0/15:1(11Z)) [Mitochondrial Outer Membrane] => PA(15:0/15:1(11Z)) [Inner Membrane]; transporter: Ups1/Mdm35p heterodimer (UPS1, MDM35)
5. Transport: PA(15:0/15:1(11Z)) [Endoplasmic Reticulum] => PA(15:0/15:1(11Z)) [Mitochondrial Outer Membrane]; transporter: ERMES COMPLEX (MMM1, MDM12, MDM10, MDM34)
6. PA(15:0/15:1(11Z)) + Cytidine triphosphate + Hydrogen Ion => CDP-DG(15:0/15:1(11Z)) + Pyrophosphate; enzyme: Phosphatidate cytidylyltransferase (CDS1, TAM41); EC 2.7.7.41
7. CDP-DG(15:0/15:1(11Z)) + Glycerol 3-phosphate => Cytidine monophosphate + Hydrogen Ion + PGP(15:0/15:1(11Z)); enzyme: CDP-diacylglycerol--glycerol-3-phosphate 3-phosphatidyltransferase (PGS1); EC 2.7.8.5
8. Water + PGP(15:0/15:1(11Z)) => PG(15:0/15:1(11Z)) + Phosphate; enzyme: Phosphatidylglycerophosphatase GEP4, mitochondrial (GEP4); EC 3.1.3.27
9. PG(15:0/15:1(11Z)) + CDP-DG(15:1(11Z)/23:1(11Z)) => Cytidine monophosphate + Hydrogen Ion + CL(15:0/15:1(11Z)/15:1(11Z)/23:1(11Z)); enzyme: Cardiolipin synthase (CMP-forming) (CRD1); EC 2.7.8.41
10. CL(15:0/15:1(11Z)/15:1(11Z)/23:1(11Z)) => CL(15:0/15:1(11Z)/15:1(11Z)/23:1(11Z)) (the change is not specified)
11. CL(15:0/15:1(11Z)/15:1(11Z)/23:1(11Z)) => 1-MLCL(0:0/16:0/16:0/16:0); enzyme: lipase Cldp1 (CENPK1137D_3078)
12. 1-MLCL(0:0/16:0/16:0/16:0) => 2-MLCL(16:0/16:0/16:0/0:0)
13. 2-MLCL(16:0/16:0/16:0/0:0) => 2-MLCL(16:0/16:0/16:0/0:0) (the change is not specified)
14. 2-MLCL(16:0/16:0/16:0/0:0) => CL(15:0/15:1(11Z)/15:1(11Z)/23:1(11Z)); enzyme: transacylase Taz1p (CENPK1137D_1833)

Proteins
Glycerol-3-phosphate O-acyltransferase 2 (GPT2, P36148); Glycerol-3-phosphate O-acyltransferase 1 (SCT1, P32784); acyl-CoA:lyso-phospholipid acyltransferase (ALE1, Q08548); Probable 1-acyl-sn-glycerol-3-phosphate acyltransferase (SLC1, P33333); Lipase 4 (TGL4, P36165); Lysophosphatidic acid:oleoyl-CoA acyltransferase 1 (LOA1, Q06508); Lipase 5 (TGL5, Q12043); CDP-diacylglycerol--glycerol-3-phosphate 3-phosphatidyltransferase (PGS1, P25578); Phosphatidate cytidylyltransferase, mitochondrial (TAM41, P53230); Phosphatidylglycerophosphatase GEP4, mitochondrial (GEP4, P38812); Protein UPS1, mitochondrial (UPS1, Q05776); Mitochondrial distribution and morphology protein 34 (MDM34, P53083); Phosphatidate cytidylyltransferase (CDS1, P38221); Mitochondrial distribution and morphology protein 35 (MDM35, O60200); Maintenance of mitochondrial morphology protein 1 (MMM1, P41800); Mitochondrial distribution and morphology protein 10 (MDM10, P18409); Mitochondrial distribution and morphology protein 12 (MDM12, Q92328); Cardiolipin synthase (CMP-forming) (CRD1, Q07560); lipase Cldp1 (CENPK1137D_3078, N1P9W4); transacylase Taz1p (CENPK1137D_1833, N1NWI7)

Metabolites
(2E)-Hexadecenoyl-CoA; 1-MLCL(0:0/16:0/16:0/16:0); 1-palmitoylglycerol 3-phosphate; 2-MLCL(16:0/16:0/16:0/0:0); CDP-DG(15:0/15:1(11Z)); CDP-DG(15:1(11Z)/23:1(11Z)); CL(15:0/15:1(11Z)/15:1(11Z)/23:1(11Z)); Coenzyme A; Cytidine monophosphate; Cytidine triphosphate; Glycerol 3-phosphate; Glycerone phosphate; Hydrogen Ion; NADP; NADPH; PA(15:0/15:1(11Z)); PG(15:0/15:1(11Z)); PGP(15:0/15:1(11Z)); Palmityl-CoA; Phosphate; Pyrophosphate; Water

Pathway: Cardiolipin Biosynthesis CL(15:0/15:1(11Z)/15:1(11Z)/23:1(11Z)) (SMP0010635, PW011493)